ROS detoxification in Bacteroides sp. 2_1_33B
Subsystem of AGORA 1.03 Bacteroides sp. 2_1_33B, a genome-scale metabolic model of Bacteroides sp. 2_1_33B. It holds 3 reactions and 7 genes.

1. Superoxide Dismutase (SPODM), EC 1.15.1.1
   2 H+ + 2 superoxide -> Hydrogen peroxide + O2  (cytosol)
   Genes: 469589.3.peg.348

2. hydrogen peroxide reductase (thioredoxin) (THIORDXi), EC 1.11.1.15, 1.11.1.16
   Hydrogen peroxide + Reduced thioredoxin -> 2 H2O + Oxidized thioredoxin  (cytosol)
   Genes: 469589.3.peg.1020 or 469589.3.peg.1917 or 469589.3.peg.2470 or 469589.3.peg.2527 or 469589.3.peg.3574

3. Hydrogen-Peroxide:Hydrogen-Peroxide Oxidoreductase Ec:1.11.1.6 (r0010)
   2 Hydrogen peroxide -> 2 H2O + O2  (cytosol)
   Genes: 469589.3.peg.3529

Genes: 469589.3.peg.348, 469589.3.peg.1020, 469589.3.peg.1917, 469589.3.peg.2470, 469589.3.peg.2527, 469589.3.peg.3574, 469589.3.peg.3529